One carbon pool by folate - Alteromonas sp. 76-1
KEGG pathway alte00670
Organism: Alteromonas sp. 76-1 (Prokaryotes > Bacteria > other Gammaproteobacteria > Alteromonas)
Genes are placed on KEGG's reference pathway by orthology. The organism may not use every step.
Only part of this genome's gene assignments is listed here.
Class: Metabolism > Metabolism of cofactors and vitamins

## Genes
  ALT761_03147: dihydrolipoamide dehydrogenase [K00382; EC 1.8.1.4]
